A KEGG organism pathway
Organism: Escherichia coli P12b (Prokaryotes > Bacteria > Enterobacteria > Escherichia) (part 3 of 3)
The steps and any description are KEGG's general ones. This genome's genes are matched to them by orthology.

[Further reactions]
N-Acetyl-L-glutamate 5-semialdehyde <=> N-Acetyl-L-glutamate 5-phosphate. N-Acetyl-L-glutamate 5-semialdehyde + Orthophosphate + NADP+ <=> N-Acetyl-L-glutamate 5-phosphate + NADPH + H+ (R03443, EC 1.2.1.38). Catalysed by N-acetyl-gamma-glutamyl-phosphate reductase: argC (P12B_c4079).
L-Ornithine <=> Putrescine. L-Ornithine <=> Putrescine + CO2 (R00670, EC 4.1.1.17). Catalysed by ornithine decarboxylase: speF (P12B_c0664), speC (P12B_c3054).
N-Methylputrescine <=> 1-Methylpyrrolinium. N-Methylputrescine + Oxygen + H+ <=> 1-Methylpyrrolinium + Hydrogen peroxide + Ammonia (R04027, EC 1.4.3.21). Catalysed by primary-amine oxidase: tynA.
S-Adenosylmethioninamine + Putrescine <=> Spermidine. S-Adenosylmethioninamine + Putrescine <=> 5'-Methylthioadenosine + Spermidine (R01920, EC 2.5.1.16). Catalysed by spermidine synthase: speE (P12B_c0110).
sn-Glycerol 3-phosphate <=> Glycerone phosphate. sn-Glycerol 3-phosphate + NAD+ <=> Glycerone phosphate + NADH + H+ (R00842, EC 1.1.1.94). Catalysed by glycerol-3-phosphate dehydrogenase (NAD(P)+): gpsA (P12B_c3738).
sn-Glycerol 3-phosphate <=> Glycerone phosphate. sn-Glycerol 3-phosphate + NADP+ <=> Glycerone phosphate + NADPH + H+ (R00844, EC 1.1.1.94). Catalysed by glycerol-3-phosphate dehydrogenase (NAD(P)+): gpsA.
sn-Glycerol 3-phosphate <=> Glycerone phosphate. sn-Glycerol 3-phosphate + FAD <=> Glycerone phosphate + FADH2 (R00848, EC 1.1.5.3). Catalysed by glycerol-3-phosphate dehydrogenase: glpA (P12B_c2334), glpD (P12B_c3526); glycerol-3-phosphate dehydrogenase subunit B: glpB (P12B_c2335); glycerol-3-phosphate dehydrogenase subunit C: glpC (P12B_c2336).
sn-Glycerol 3-phosphate <=> 1-Acyl-sn-glycerol 3-phosphate. sn-Glycerol 3-phosphate + Acyl-CoA <=> 1-Acyl-sn-glycerol 3-phosphate + CoA (R00851, EC 2.3.1.15). Catalysed by glycerol-3-phosphate O-acyltransferase: plsB (P12B_c4148).
sn-Glycerol 3-phosphate <=> 1-Acyl-sn-glycerol 3-phosphate. Acyl phosphate + sn-Glycerol 3-phosphate <=> 1-Acyl-sn-glycerol 3-phosphate + Orthophosphate (R12241, EC 2.3.1.275). Catalysed by acyl phosphate:glycerol-3-phosphate acyltransferase: P12B_c3155.
D-Ribulose 5-phosphate <=> D-Xylulose 5-phosphate (R01529, EC 5.1.3.1). Catalysed by ribulose-phosphate 3-epimerase: P12B_c3484.
2-Polyprenyl-6-methoxyphenol <=> 2-Polyprenyl-6-methoxy-1,4-benzoquinone. 2-Polyprenyl-6-methoxyphenol + Oxygen <=> 2-Polyprenyl-6-methoxy-1,4-benzoquinone + H2O (R08773, EC 1.14.13.-). Catalysed by 2-octaprenyl-6-methoxyphenol hydroxylase: ubiH.
2-Polyprenyl-6-methoxy-1,4-benzoquinone <=> 2-Polyprenyl-3-methyl-6-methoxy-1,4-benzoquinone. 2-Polyprenyl-6-methoxy-1,4-benzoquinone + S-Adenosyl-L-methionine <=> 2-Polyprenyl-3-methyl-6-methoxy-1,4-benzoquinone + S-Adenosyl-L-homocysteine (R08774). Catalysed by demethylmenaquinone methyltransferase / 2-methoxy-6-polyprenyl-1,4-benzoquinol methylase: ubiE.
2-Polyprenyl-3-methyl-6-methoxy-1,4-benzoquinone <=> 2-Polyprenyl-3-methyl-5-hydroxy-6-methoxy-1,4-benzoquinone. 2-Polyprenyl-3-methyl-6-methoxy-1,4-benzoquinone + Reduced acceptor + Oxygen <=> 2-Polyprenyl-3-methyl-5-hydroxy-6-methoxy-1,4-benzoquinone + Acceptor + H2O (R08775, EC 1.14.13.-). Catalysed by 3-demethoxyubiquinol 3-hydroxylase: ubiF.
D-Fructose 6-phosphate <=> D-Fructose 1,6-bisphosphate. ATP + D-Fructose 6-phosphate <=> ADP + D-Fructose 1,6-bisphosphate (R00756, EC 2.7.1.11). Catalysed by 6-phosphofructokinase 1: pfkA (P12B_c4032); 6-phosphofructokinase 2: pfkB (P12B_c1360).
D-Fructose 1,6-bisphosphate <=> Glycerone phosphate + D-Glyceraldehyde 3-phosphate (R01068, EC 4.1.2.13). Catalysed by fructose-bisphosphate aldolase, class II: P12B_c3018; fructose-bisphosphate aldolase, class I: fbaB (P12B_c2195).
D-Glyceraldehyde 3-phosphate <=> Glycerone phosphate (R01015, EC 5.3.1.1). Catalysed by triosephosphate isomerase (TIM): tpiA (P12B_c4035).
D-Glyceraldehyde 3-phosphate <=> 3-Phospho-D-glyceroyl phosphate. D-Glyceraldehyde 3-phosphate + Orthophosphate + NAD+ <=> 3-Phospho-D-glyceroyl phosphate + NADH + H+ (R01061, EC 1.2.1.12). Catalysed by glyceraldehyde 3-phosphate dehydrogenase (phosphorylating): gapA (P12B_c1300).
D-Glyceraldehyde 3-phosphate + D-Fructose 6-phosphate <=> D-Erythrose 4-phosphate + D-Xylulose 5-phosphate. D-Fructose 6-phosphate + D-Glyceraldehyde 3-phosphate <=> D-Erythrose 4-phosphate + D-Xylulose 5-phosphate (R01067, EC 2.2.1.1). Catalysed by transketolase: tktB (P12B_c2567), tktA (P12B_c3027).
D-Glyceraldehyde 3-phosphate + Sedoheptulose 7-phosphate <=> D-Xylulose 5-phosphate + D-Ribose 5-phosphate. Sedoheptulose 7-phosphate + D-Glyceraldehyde 3-phosphate <=> D-Ribose 5-phosphate + D-Xylulose 5-phosphate (R01641, EC 2.2.1.1). Catalysed by transketolase: tktB, tktA.
D-Ribose 5-phosphate <=> 5-Phospho-alpha-D-ribose 1-diphosphate. ATP + D-Ribose 5-phosphate <=> AMP + 5-Phospho-alpha-D-ribose 1-diphosphate (R01049, EC 2.7.6.1). Catalysed by ribose-phosphate pyrophosphokinase: prsA (P12B_c1928).
D-Ribose 5-phosphate <=> D-Ribulose 5-phosphate (R01056, EC 5.3.1.6). Catalysed by ribose 5-phosphate isomerase A: rpiA (P12B_c3007); ribose 5-phosphate isomerase B: rpiB (P12B_c4194).
D-Glyceraldehyde 3-phosphate + Sedoheptulose 7-phosphate <=> D-Erythrose 4-phosphate + D-Fructose 6-phosphate. Sedoheptulose 7-phosphate + D-Glyceraldehyde 3-phosphate <=> D-Erythrose 4-phosphate + D-Fructose 6-phosphate (R08575, EC 2.2.1.2). Catalysed by transaldolase: tal2 (P12B_c0007), tal1 (P12B_c2566).
D-Fructose 6-phosphate <=> D-Fructose 1,6-bisphosphate. D-Fructose 1,6-bisphosphate + H2O <=> D-Fructose 6-phosphate + Orthophosphate (R00762, EC 3.1.3.11). Catalysed by fructose-1,6-bisphosphatase II: P12B_c3023, glpX (P12B_c4040); fructose-1,6-bisphosphatase I: P12B_c4337.
2-Oxoadipate <=> Glutaryl-CoA. 2-Oxoadipate + CoA + NAD+ <=> Glutaryl-CoA + CO2 + NADH + H+ (R01933, EC 1.2.1.-). Catalysed by dihydrolipoyl dehydrogenase: lpdA; 2-oxoglutarate dehydrogenase E2 component (dihydrolipoamide succinyltransferase): sucB.
Indole <=> L-Tryptophan. L-Serine + Indole <=> L-Tryptophan + H2O (R00674, EC 4.2.1.20). Catalysed by tryptophan synthase alpha chain: trpA; tryptophan synthase beta chain: trpB.
S-Adenosyl-L-methionine <=> S-Adenosylmethioninamine. S-Adenosyl-L-methionine + H+ <=> S-Adenosylmethioninamine + CO2 (R00178, EC 4.1.1.50). Catalysed by S-adenosylmethionine decarboxylase: speD (P12B_c0109).
Shikimate <=> 3-Dehydroshikimate. Shikimate + NAD+ <=> 3-Dehydroshikimate + NADH + H+ (R06847, EC 1.1.1.282). Catalysed by quinate/shikimate dehydrogenase: aroE.
L-Arginine <=> Agmatine. L-Arginine <=> Agmatine + CO2 (R00566, EC 4.1.1.19). Catalysed by arginine decarboxylase: adiA (P12B_c4220); arginine decarboxylase: speA (P12B_c3030).
Agmatine <=> Putrescine. Agmatine + H2O <=> Putrescine + Urea (R01157, EC 3.5.3.11). Catalysed by agmatinase: speB (P12B_c3029).
Prephenate <=> 3-(4-Hydroxyphenyl)pyruvate. Prephenate + NAD+ <=> 3-(4-Hydroxyphenyl)pyruvate + CO2 + NADH + H+ (R01728, EC 1.3.1.12). Catalysed by chorismate mutase / prephenate dehydrogenase: tyrA.
Isocitrate <=> Oxalosuccinate. Isocitrate + NADP+ <=> Oxalosuccinate + NADPH + H+ (R01899, EC 1.1.1.42). Catalysed by isocitrate dehydrogenase: icdA (P12B_c1970).
Oxalosuccinate <=> 2-Oxoglutarate. Oxalosuccinate <=> 2-Oxoglutarate + CO2 (R00268, EC 1.1.1.42). Catalysed by isocitrate dehydrogenase: icdA.
(S)-Malate <=> Oxaloacetate. (S)-Malate + Quinone <=> Oxaloacetate + Hydroquinone (R00361, EC 1.1.5.4). Catalysed by malate dehydrogenase (quinone): yojH (P12B_c2301).
(S)-Malate <=> Fumarate. (S)-Malate <=> Fumarate + H2O (R01082, EC 4.2.1.2). Catalysed by fumarate hydratase, class I: fumA (P12B_c1472), fumB (P12B_c4225); fumarate hydratase, class II: fumC (P12B_c1473); fumarate hydratase E: P12B_c3022.
D-Glucose 1-phosphate <=> alpha-D-Glucose 6-phosphate (R00959, EC 5.4.2.2). Catalysed by phosphoglucomutase: P12B_c0660.
alpha-D-Glucose 6-phosphate <=> beta-D-Glucose 6-phosphate (R02739, EC 5.1.3.15, 5.3.1.9). Catalysed by glucose-6-phosphate 1-epimerase: yeaD (P12B_c1299); glucose-6-phosphate isomerase: P12B_c4131.
beta-D-Glucose 6-phosphate <=> D-Glucono-1,5-lactone 6-phosphate. beta-D-Glucose 6-phosphate + NADP+ <=> D-Glucono-1,5-lactone 6-phosphate + NADPH + H+ (R02736, EC 1.1.1.363, 1.1.1.49). Catalysed by glucose-6-phosphate 1-dehydrogenase: P12B_c1233.
D-Glucono-1,5-lactone 6-phosphate <=> 6-Phospho-D-gluconate. D-Glucono-1,5-lactone 6-phosphate + H2O <=> 6-Phospho-D-gluconate (R02035, EC 3.1.1.31). Catalysed by 6-phosphogluconolactonase: ybhE (P12B_c0729).
6-Phospho-D-gluconate <=> D-Ribulose 5-phosphate. 6-Phospho-D-gluconate + NADP+ <=> D-Ribulose 5-phosphate + CO2 + NADPH + H+ (R01528, EC 1.1.1.44). Catalysed by 6-phosphogluconate dehydrogenase: P12B_c2133.
6-Phospho-D-gluconate <=> D-Ribulose 5-phosphate. 6-Phospho-D-gluconate + NAD+ <=> D-Ribulose 5-phosphate + CO2 + NADH + H+ (R10221, EC 1.1.1.343). Catalysed by 6-phosphogluconate dehydrogenase: P12B_c2133.
beta-D-Glucose 6-phosphate <=> D-Glucono-1,5-lactone 6-phosphate. beta-D-Glucose 6-phosphate + NAD+ <=> D-Glucono-1,5-lactone 6-phosphate + NADH + H+ (R10907, EC 1.1.1.363). Catalysed by glucose-6-phosphate 1-dehydrogenase: P12B_c1233.
alpha-D-Glucose 6-phosphate <=> beta-D-Fructose 6-phosphate (R02740, EC 5.3.1.9). Catalysed by glucose-6-phosphate isomerase: P12B_c4131.
alpha-D-Glucose 6-phosphate <=> D-Fructose 6-phosphate (R13199, EC 5.3.1.9). Catalysed by glucose-6-phosphate isomerase: P12B_c4131.
D-Glucose 1-phosphate <=> D-Glucose 6-phosphate (R08639, EC 5.4.2.2). Catalysed by phosphoglucomutase: P12B_c0660.
D-Glucose 6-phosphate <=> D-Glucose. ATP + D-Glucose <=> ADP + D-Glucose 6-phosphate (R00299, EC 2.7.1.2). Catalysed by glucokinase: P12B_c2507.
D-Gluconic acid <=> 6-Phospho-D-gluconate. ATP + D-Gluconic acid <=> ADP + 6-Phospho-D-gluconate (R01737, EC 2.7.1.12). Catalysed by gluconokinase: gntK (P12B_c3538), idnK (P12B_c4375).
D-Glucose 6-phosphate <=> D-Fructose 6-phosphate (R00771, EC 5.3.1.9). Catalysed by glucose-6-phosphate isomerase: P12B_c4131.
1D-myo-Inositol 3-phosphate <=> myo-Inositol. 1D-myo-Inositol 3-phosphate + H2O <=> myo-Inositol + Orthophosphate (R01187, EC 3.1.3.25). Catalysed by myo-inositol-1(or 4)-monophosphatase: suhB (P12B_c2633).
Starch <=> D-Glucose 1-phosphate. Starch + Orthophosphate <=> Amylose + D-Glucose 1-phosphate (R02111, EC 2.4.1.1). Catalysed by glycogen phosphorylase: malP (P12B_c3518), glgP (P12B_c3530); 4-alpha-glucanotransferase: malQ (P12B_c3517).
Starch <=> Maltose + Dextrin. Starch <=> Dextrin + Maltose (R02112, EC 3.2.1.1). Catalysed by alpha-amylase: amyA (P12B_c1134), malS (P12B_c3700).
Maltodextrin <=> Maltose. Maltodextrin + H2O <=> Maltose (R11262, EC 3.2.1.1). Catalysed by alpha-amylase: amyA, malS.
alpha,alpha-Trehalose <=> D-Glucose. alpha,alpha-Trehalose + H2O <=> 2 D-Glucose (R00010, EC 3.2.1.28). Catalysed by alpha,alpha-trehalase: treA (P12B_c1938), treF (P12B_c3648).
L-Homoserine <=> O-Succinyl-L-homoserine. Succinyl-CoA + L-Homoserine <=> CoA + O-Succinyl-L-homoserine (R01777, EC 2.3.1.46). Catalysed by homoserine O-succinyltransferase/O-acetyltransferase: metA (P12B_c4120).
O-Succinyl-L-homoserine <=> Succinate + L-Cystathionine. O-Succinyl-L-homoserine + L-Cysteine <=> L-Cystathionine + Succinate (R03260, EC 2.5.1.48). Catalysed by cystathionine gamma-synthase: metB (P12B_c4060).
Succinate <=> Succinyl-CoA. ATP + Succinate + CoA <=> ADP + Orthophosphate + Succinyl-CoA (R00405, EC 6.2.1.5). Catalysed by succinyl-CoA synthetase alpha subunit: sucD (P12B_c0699); succinyl-CoA synthetase beta subunit: sucC (P12B_c0698).
Succinate <=> Fumarate. Quinone + Succinate <=> Hydroquinone + Fumarate (R02164, EC 1.3.5.1). Catalysed by succinate dehydrogenase flavoprotein subunit: sdhA (P12B_c0694); succinate dehydrogenase iron-sulfur subunit: sdhB (P12B_c0695); succinate dehydrogenase cytochrome b subunit: sdhC (P12B_c0692); succinate dehydrogenase membrane anchor subunit: sdhD (P12B_c0693); succinate dehydrogenase flavoprotein subunit: frdA (P12B_c4253); succinate dehydrogenase iron-sulfur subunit: frdB (P12B_c4252); succinate dehydrogenase subunit C: frdC (P12B_c4251); succinate dehydrogenase subunit D: frdD (P12B_c4250).
L-Threonine <=> Glycine. L-Threonine <=> Glycine + Acetaldehyde (R00751, EC 4.1.2.48). Catalysed by threonine aldolase: ltaE (P12B_c0855).
L-Threonine <=> 2-Oxobutanoate. L-Threonine <=> 2-Oxobutanoate + Ammonia (R00996, EC 4.3.1.19). Catalysed by threonine dehydratase: tdcB, ilvA.
Fe-coproporphyrin III <=> Coproporphyrin III. Fe-coproporphyrin III + 2 H+ <=> Coproporphyrin III + Fe2+ (R11329, EC 4.99.1.9). Catalysed by protoporphyrin/coproporphyrin ferrochelatase: hemH.
Aminofructose 6-phosphate <=> Iminoerythrose 4-phosphate. Aminofructose 6-phosphate + D-Ribose 5-phosphate <=> Iminoerythrose 4-phosphate + Sedoheptulose 7-phosphate (R06590, EC 2.2.1.1). Catalysed by transketolase: tktB, tktA.
Cadaverine <=> 5-Aminopentanal. Cadaverine + H2O + Oxygen <=> 5-Aminopentanal + Ammonia + Hydrogen peroxide (R06740, EC 1.4.3.21). Catalysed by primary-amine oxidase: tynA.
AMP <=> ADP. ATP + AMP <=> 2 ADP (R00127, EC 2.7.4.3). Catalysed by adenylate kinase: P12B_c0486.
IMP <=> 1-(5'-Phosphoribosyl)-5-formamido-4-imidazolecarboxamide. IMP + H2O <=> 1-(5'-Phosphoribosyl)-5-formamido-4-imidazolecarboxamide (R01127, EC 3.5.4.10). Catalysed by phosphoribosylaminoimidazolecarboxamide formyltransferase / IMP cyclohydrolase: purH (P12B_c4118).
IMP <=> Xanthosine 5'-phosphate. IMP + NAD+ + H2O <=> Xanthosine 5'-phosphate + NADH + H+ (R01130, EC 1.1.1.205). Catalysed by IMP dehydrogenase: guaB (P12B_c2609).
Xanthosine 5'-phosphate <=> Xanthine. Xanthosine 5'-phosphate + Diphosphate <=> Xanthine + 5-Phospho-alpha-D-ribose 1-diphosphate (R02142, EC 2.4.2.22, 2.4.2.8). Catalysed by hypoxanthine phosphoribosyltransferase: P12B_c0115; xanthine phosphoribosyltransferase: P12B_c0266.
Xanthosine 5'-phosphate <=> Xanthosine. Xanthosine 5'-phosphate + H2O <=> Xanthosine + Orthophosphate (R02719, EC 3.1.3.5). Catalysed by 5'-nucleotidase: nagD (P12B_c0646); 5'/3'-nucleotidase: surE (P12B_c2847); 5'-nucleotidase / UDP-sugar diphosphatase: ushA (P12B_c0492).
Xanthosine <=> Xanthine. Xanthosine + Orthophosphate <=> Xanthine + alpha-D-Ribose 1-phosphate (R02297, EC 2.4.2.1). Catalysed by purine-nucleoside phosphorylase: xapA (P12B_c2518); purine-nucleoside phosphorylase: deoD (P12B_c4459).
L-Asparagine <=> L-Aspartate. ATP + L-Aspartate + Ammonia <=> AMP + Diphosphate + L-Asparagine (R00483, EC 6.3.1.1). Catalysed by aspartate--ammonia ligase: asnA (P12B_c3883).
L-Asparagine <=> L-Aspartate. L-Asparagine + H2O <=> L-Aspartate + Ammonia (R00485, EC 3.5.1.1). Catalysed by L-asparaginase: ansA (P12B_c1313), ansB (P12B_c3045); L-asparaginase / beta-aspartyl-peptidase: ybiK (P12B_c0813).
Sulfate <=> Adenylyl sulfate. ATP + Sulfate <=> Diphosphate + Adenylyl sulfate (R00529, EC 2.7.7.4). Catalysed by sulfate adenylyltransferase subunit 1: cysN (P12B_c2854); sulfate adenylyltransferase subunit 2: cysD (P12B_c2855).
L-Asparagine <=> L-Aspartate. ATP + L-Aspartate + L-Glutamine + H2O <=> AMP + Diphosphate + L-Asparagine + L-Glutamate (R00578, EC 6.3.5.4). Catalysed by asparagine synthase (glutamine-hydrolysing): asnB (P12B_c0645).
N-Acetylornithine <=> L-Ornithine. N-Acetylornithine + H2O <=> Acetate + L-Ornithine (R00669, EC 3.5.1.16). Catalysed by acetylornithine deacetylase: argE (P12B_c4078).
Ethanol <=> Acetaldehyde. Ethanol + NADP+ <=> Acetaldehyde + NADPH + H+ (R00746, EC 1.1.1.2). Catalysed by alcohol/geraniol dehydrogenase (NADP+): yjgB (P12B_c4376); alcohol dehydrogenase (NADP+): yahK (P12B_c0344).
Ethanol <=> Acetaldehyde. Ethanol + NAD+ <=> Acetaldehyde + NADH + H+ (R00754, EC 1.1.1.1). Catalysed by S-(hydroxymethyl)glutathione dehydrogenase / alcohol dehydrogenase: adhC (P12B_c0378); alcohol dehydrogenase: eutG (P12B_c2555); acetaldehyde dehydrogenase / alcohol dehydrogenase: adhE (P12B_c1899); alcohol dehydrogenase, propanol-preferring: adhP (P12B_c1651); alcohol dehydrogenase: adhB (P12B_c3718).
5-Phosphoribosylamine <=> 5-Phospho-alpha-D-ribose 1-diphosphate. 5-Phosphoribosylamine + Diphosphate + L-Glutamate <=> L-Glutamine + 5-Phospho-alpha-D-ribose 1-diphosphate + H2O (R01072, EC 2.4.2.14). Catalysed by amidophosphoribosyltransferase: purF (P12B_c2405).
L-Leucine <=> 4-Methyl-2-oxopentanoate. L-Leucine + 2-Oxoglutarate <=> 4-Methyl-2-oxopentanoate + L-Glutamate (R01090, EC 2.6.1.42). Catalysed by branched-chain amino acid aminotransferase: ilvE.
Phenyllactate <=> Phenylpyruvate. Phenyllactate + NAD+ <=> Phenylpyruvate + NADH + H+ (R01370, EC 1.1.1.237). Catalysed by hydroxycarboxylate dehydrogenase B: ybiC (P12B_c0790).
Phenyllactate <=> Phenylpyruvate. Phenyllactate + NADP+ <=> Phenylpyruvate + NADPH + H+ (R01371, EC 1.1.1.237). Catalysed by hydroxycarboxylate dehydrogenase B: ybiC.
alpha-D-Glucose <=> beta-D-Glucose (R01602, EC 5.1.3.3). Catalysed by aldose 1-epimerase: galM (P12B_c0718), P12B_c4002.
beta-D-Glucose <=> beta-D-Glucose 6-phosphate. ATP + beta-D-Glucose <=> ADP + beta-D-Glucose 6-phosphate (R01600, EC 2.7.1.2). Catalysed by glucokinase: P12B_c2507.
Apo-[acyl-carrier protein] <=> Acyl-carrier protein. CoA + Apo-[acyl-carrier protein] <=> Adenosine 3',5'-bisphosphate + Acyl-carrier protein (R01625, EC 2.7.8.7). Catalysed by holo-[acyl-carrier protein] synthase: acpS (P12B_c2664); enterobactin synthetase component D / holo-[acyl-carrier protein] synthase: entD.
alpha-D-Glucose <=> alpha-D-Glucose 6-phosphate. ATP + alpha-D-Glucose <=> ADP + alpha-D-Glucose 6-phosphate (R01786, EC 2.7.1.2). Catalysed by glucokinase: P12B_c2507.
(S)-3-Hydroxybutanoyl-CoA <=> Acetoacetyl-CoA. (S)-3-Hydroxybutanoyl-CoA + NAD+ <=> Acetoacetyl-CoA + NADH + H+ (R01975, EC 1.1.1.35). Catalysed by 3-hydroxyacyl-CoA dehydrogenase / enoyl-CoA hydratase / 3-hydroxybutyryl-CoA epimerase: fadJ (P12B_c2434); 3-hydroxyacyl-CoA dehydrogenase / enoyl-CoA hydratase / 3-hydroxybutyryl-CoA epimerase / enoyl-CoA isomerase: fadB (P12B_c3968).
N-Acetylornithine <=> N-Acetyl-L-glutamate 5-semialdehyde. N-Acetylornithine + 2-Oxoglutarate <=> N-Acetyl-L-glutamate 5-semialdehyde + L-Glutamate (R02283, EC 2.6.1.11). Catalysed by acetylornithine/N-succinyldiaminopimelate aminotransferase: argD (P12B_c3459).
Bilirubin beta-diglucuronide <=> D-Urobilinogen. Bilirubin beta-diglucuronide + 2 H2O + 3 Reduced acceptor <=> D-Urobilinogen + 2 D-Glucuronate + 3 Acceptor (R04979, EC 3.2.1.31). Catalysed by beta-glucuronidase: uidA (P12B_c1466).
Prunasin <=> Mandelonitrile. Prunasin + H2O <=> Mandelonitrile + D-Glucose (R02558, EC 3.2.1.21). Catalysed by beta-glucosidase: bglX.
Prunasin <=> Amygdalin. Prunasin + D-Glucose <=> Amygdalin + H2O (R02985, EC 3.2.1.21). Catalysed by beta-glucosidase: bglX.
(S)-3-Hydroxybutanoyl-CoA <=> Crotonoyl-CoA. (S)-3-Hydroxybutanoyl-CoA <=> Crotonoyl-CoA + H2O (R03026, EC 4.2.1.150, 4.2.1.17). Catalysed by enoyl-CoA hydratase: paaF (P12B_c1733); short-chain-enoyl-CoA hydratase: P12B_c4308; 3-hydroxyacyl-CoA dehydrogenase / enoyl-CoA hydratase / 3-hydroxybutyryl-CoA epimerase: fadJ; 3-hydroxyacyl-CoA dehydrogenase / enoyl-CoA hydratase / 3-hydroxybutyryl-CoA epimerase / enoyl-CoA isomerase: fadB.
(R)-3-(4-Hydroxyphenyl)lactate <=> 3-(4-Hydroxyphenyl)pyruvate. (R)-3-(4-Hydroxyphenyl)lactate + NAD+ <=> 3-(4-Hydroxyphenyl)pyruvate + NADH + H+ (R03337, EC 1.1.1.237). Catalysed by hydroxycarboxylate dehydrogenase B: ybiC.
(R)-3-(4-Hydroxyphenyl)lactate <=> 3-(4-Hydroxyphenyl)pyruvate. (R)-3-(4-Hydroxyphenyl)lactate + NADP+ <=> 3-(4-Hydroxyphenyl)pyruvate + NADPH + H+ (R03339, EC 1.1.1.237). Catalysed by hydroxycarboxylate dehydrogenase B: ybiC.
5-Phosphoribosylamine <=> 5'-Phosphoribosylglycinamide. ATP + 5-Phosphoribosylamine + Glycine <=> ADP + Orthophosphate + 5'-Phosphoribosylglycinamide (R04144, EC 6.3.4.13). Catalysed by phosphoribosylamine---glycine ligase: purD (P12B_c4117).
5'-Phosphoribosylglycinamide <=> 5'-Phosphoribosyl-N-formylglycinamide. 10-Formyltetrahydrofolate + 5'-Phosphoribosylglycinamide <=> Tetrahydrofolate + 5'-Phosphoribosyl-N-formylglycinamide (R04325, EC 2.1.2.2). Catalysed by phosphoribosylglycinamide formyltransferase 1: purN (P12B_c2602).
5'-Phosphoribosyl-N-formylglycinamide <=> 2-(Formamido)-N1-(5'-phosphoribosyl)acetamidine. ATP + 5'-Phosphoribosyl-N-formylglycinamide + L-Glutamine + H2O <=> ADP + Orthophosphate + 2-(Formamido)-N1-(5'-phosphoribosyl)acetamidine + L-Glutamate (R04463, EC 6.3.5.3). Catalysed by phosphoribosylformylglycinamidine synthase: purL (P12B_c2658).
2-(Formamido)-N1-(5'-phosphoribosyl)acetamidine <=> Aminoimidazole ribotide. ATP + 2-(Formamido)-N1-(5'-phosphoribosyl)acetamidine <=> ADP + Orthophosphate + Aminoimidazole ribotide (R04208, EC 6.3.3.1). Catalysed by phosphoribosylformylglycinamidine cyclo-ligase: purM (P12B_c2601).
Aminoimidazole ribotide <=> 5-Carboxyamino-1-(5-phospho-D-ribosyl)imidazole. ATP + Aminoimidazole ribotide + HCO3- <=> ADP + Orthophosphate + 5-Carboxyamino-1-(5-phospho-D-ribosyl)imidazole (R07404, EC 6.3.4.18). Catalysed by 5-(carboxyamino)imidazole ribonucleotide synthase: purK (P12B_c0536).
5-Carboxyamino-1-(5-phospho-D-ribosyl)imidazole <=> 1-(5-Phospho-D-ribosyl)-5-amino-4-imidazolecarboxylate (R07405, EC 5.4.99.18). Catalysed by 5-(carboxyamino)imidazole ribonucleotide mutase: purE (P12B_c0537).
1-(5-Phospho-D-ribosyl)-5-amino-4-imidazolecarboxylate <=> 1-(5'-Phosphoribosyl)-5-amino-4-(N-succinocarboxamide)-imidazole. ATP + 1-(5-Phospho-D-ribosyl)-5-amino-4-imidazolecarboxylate + L-Aspartate <=> ADP + Orthophosphate + 1-(5'-Phosphoribosyl)-5-amino-4-(N-succinocarboxamide)-imidazole (R04591, EC 6.3.2.6). Catalysed by phosphoribosylaminoimidazole-succinocarboxamide synthase: purC (P12B_c2578).
1-(5'-Phosphoribosyl)-5-amino-4-(N-succinocarboxamide)-imidazole <=> 1-(5'-Phosphoribosyl)-5-amino-4-imidazolecarboxamide. 1-(5'-Phosphoribosyl)-5-amino-4-(N-succinocarboxamide)-imidazole <=> Fumarate + 1-(5'-Phosphoribosyl)-5-amino-4-imidazolecarboxamide (R04559, EC 4.3.2.2). Catalysed by adenylosuccinate lyase: purB (P12B_c1975).
1-(5'-Phosphoribosyl)-5-amino-4-imidazolecarboxamide <=> 1-(5'-Phosphoribosyl)-5-formamido-4-imidazolecarboxamide. 10-Formyltetrahydrofolate + 1-(5'-Phosphoribosyl)-5-amino-4-imidazolecarboxamide <=> Tetrahydrofolate + 1-(5'-Phosphoribosyl)-5-formamido-4-imidazolecarboxamide (R04560, EC 2.1.2.3). Catalysed by phosphoribosylaminoimidazolecarboxamide formyltransferase / IMP cyclohydrolase: purH.
5'-Phosphoribosylglycinamide <=> 5'-Phosphoribosyl-N-formylglycinamide. Formate + ATP + 5'-Phosphoribosylglycinamide <=> ADP + Orthophosphate + 5'-Phosphoribosyl-N-formylglycinamide (R06974, EC 6.3.1.21). Catalysed by phosphoribosylglycinamide formyltransferase 2: purT (P12B_c1236).
(2S,3S)-3-Hydroxy-2-methylbutanoyl-CoA <=> 2-Methylacetoacetyl-CoA. (2S,3S)-3-Hydroxy-2-methylbutanoyl-CoA + NAD+ <=> 2-Methylacetoacetyl-CoA + NADH + H+ (R04203, EC 1.1.1.35). Catalysed by 3-hydroxyacyl-CoA dehydrogenase / enoyl-CoA hydratase / 3-hydroxybutyryl-CoA epimerase: fadJ; 3-hydroxyacyl-CoA dehydrogenase / enoyl-CoA hydratase / 3-hydroxybutyryl-CoA epimerase / enoyl-CoA isomerase: fadB.
(2S,3S)-3-Hydroxy-2-methylbutanoyl-CoA <=> 2-Methylbut-2-enoyl-CoA. (2S,3S)-3-Hydroxy-2-methylbutanoyl-CoA <=> 2-Methylbut-2-enoyl-CoA + H2O (R04204, EC 4.2.1.17). Catalysed by enoyl-CoA hydratase: paaF; 3-hydroxyacyl-CoA dehydrogenase / enoyl-CoA hydratase / 3-hydroxybutyryl-CoA epimerase: fadJ; 3-hydroxyacyl-CoA dehydrogenase / enoyl-CoA hydratase / 3-hydroxybutyryl-CoA epimerase / enoyl-CoA isomerase: fadB.
2-Octaprenyl-6-methoxy-1,4-benzoquinone <=> 2-Octaprenyl-3-methyl-6-methoxy-1,4-benzoquinone. 2-Octaprenyl-6-methoxy-1,4-benzoquinone + S-Adenosyl-L-methionine <=> 2-Octaprenyl-3-methyl-6-methoxy-1,4-benzoquinone + S-Adenosyl-L-homocysteine (R04990). Catalysed by demethylmenaquinone methyltransferase / 2-methoxy-6-polyprenyl-1,4-benzoquinol methylase: ubiE.
2-Octaprenyl-3-methyl-5-hydroxy-6-methoxy-1,4-benzoquinone <=> Ubiquinone-8. 2-Octaprenyl-3-methyl-5-hydroxy-6-methoxy-1,4-benzoquinone + S-Adenosyl-L-methionine <=> Ubiquinone-8 + S-Adenosyl-L-homocysteine (R05614, EC 2.1.1.64). Catalysed by 2-polyprenyl-6-hydroxyphenyl methylase / 3-demethylubiquinone-9 3-methyltransferase: ubiG.
Links Sinigrin and Sinigrin-6-phosphate. Sinigrin + Protein N(pi)-phospho-L-histidine <=> Sinigrin-6-phosphate + Protein histidine (R13791, EC 2.7.1.-). Catalysed by beta-glucoside PTS system EIICBA component: bglF (P12B_c3857).
UDP-glucose <=> D-Glucose 1-phosphate. UTP + D-Glucose 1-phosphate <=> Diphosphate + UDP-glucose (R00289, EC 2.7.7.9). Catalysed by UTP--glucose-1-phosphate uridylyltransferase: galU (P12B_c1903), galF (P12B_c2144).
D-Fructose <=> D-Fructose 6-phosphate. ATP + D-Fructose <=> ADP + D-Fructose 6-phosphate (R00760, EC 2.7.1.4). Catalysed by fructokinase: yajF (P12B_c0407).
Sucrose <=> D-Fructose. Sucrose + H2O <=> D-Fructose + D-Glucose (R00801, EC 3.2.1.20). Catalysed by alpha-glucosidase: malZ (P12B_c0415).
UDP-glucose <=> alpha,alpha'-Trehalose 6-phosphate. UDP-glucose + alpha-D-Glucose 6-phosphate <=> UDP + alpha,alpha'-Trehalose 6-phosphate (R02737, EC 2.4.1.15). Catalysed by trehalose 6-phosphate synthase: otsA (P12B_c1191).
alpha,alpha'-Trehalose 6-phosphate <=> alpha,alpha-Trehalose. alpha,alpha'-Trehalose 6-phosphate + H2O <=> alpha,alpha-Trehalose + Orthophosphate (R02778, EC 3.1.3.12). Catalysed by trehalose 6-phosphate phosphatase: otsB (P12B_c1190).
Enzyme N6-(dihydrolipoyl)lysine + NAD+ <=> Enzyme N6-(lipoyl)lysine + NADH + H+ (R07618, EC 1.8.1.4). Catalysed by dihydrolipoyl dehydrogenase: lpdA.
Sinigrin-6-phosphate + H2O <=> Allyl isothiocyanate + Sulfate + D-Glucose 6-phosphate (R13792, EC 3.2.1.86). Catalysed by 6-phospho-beta-glucosidase: ascB (P12B_c2818), bglA (P12B_c2995), bglB (P12B_c3856).

[Other genes on the map]
glpE (P12B_c3525): Thiosulfate sulfurtransferase GlpE [K02439; EC 2.8.1.1]
P12B_c3275: hypothetical protein [K24843]

The pathway described above: Biosynthesis of secondary metabolites - Escherichia coli P12b
KEGG pathway elp01110

[Modules complete in this genome]
Valine/isoleucine biosynthesis, pyruvate => valine / 2-oxobutanoate => isoleucine (M00019)
Cysteine biosynthesis, serine => cysteine (M00021)
Tryptophan biosynthesis, chorismate => tryptophan (M00023)
Phenylalanine biosynthesis, chorismate => phenylpyruvate => phenylalanine (M00024)
Riboflavin biosynthesis, plants and bacteria, GTP => riboflavin/FMN/FAD (M00125)
C10-C20 isoprenoid biosynthesis, bacteria (M00364)
Histidine biosynthesis, PRPP => histidine (M00026)
Glyoxylate cycle (M00012)
Menaquinone biosynthesis, chorismate (+ polyprenyl-PP) => menaquinol (M00116)
Ubiquinone biosynthesis, prokaryotes, chorismate (+ polyprenyl-PP) => ubiquinol (M00117)
Pantothenate biosynthesis, valine/L-aspartate => pantothenate (M00119)
Threonine biosynthesis, aspartate => homoserine => threonine (M00018)
Heme biosynthesis, plants and bacteria, glutamate => heme (M00121)
C5 isoprenoid biosynthesis, non-mevalonate pathway (M00096)
Leucine biosynthesis, 2-oxoisovalerate => 2-oxoisocaproate (M00432)
Siroheme biosynthesis, glutamyl-tRNA => siroheme (M00846)
Ubiquinone biosynthesis, O2-independent, prokaryotes, chorismate (+ polyprenyl-PP) => ubiquinol (M00989)

[Related pathways]
Glycolysis / Gluconeogenesis; Citrate cycle (TCA cycle); Pentose phosphate pathway; Ascorbate and aldarate metabolism; Ubiquinone and other terpenoid-quinone biosynthesis; Arginine biosynthesis; Purine metabolism; Alanine, aspartate and glutamate metabolism; Glycine, serine and threonine metabolism; Monobactam biosynthesis; Cysteine and methionine metabolism; Valine, leucine and isoleucine degradation; Valine, leucine and isoleucine biosynthesis; Lysine biosynthesis; Carbapenem biosynthesis; Histidine metabolism; Tryptophan metabolism; Phenylalanine, tyrosine and tryptophan biosynthesis; Novobiocin biosynthesis; Phosphonate and phosphinate metabolism; Cyanoamino acid metabolism; Starch and sucrose metabolism; Streptomycin biosynthesis; Polyketide sugar unit biosynthesis; Acarbose and validamycin biosynthesis; Glycerophospholipid metabolism; alpha-Linolenic acid metabolism; Glyoxylate and dicarboxylate metabolism; Butanoate metabolism; Riboflavin metabolism; Pantothenate and CoA biosynthesis; Porphyrin metabolism; Terpenoid backbone biosynthesis; Biosynthesis of various plant secondary metabolites; Biosynthesis of siderophore group nonribosomal peptides
